One subsystem of Pseudomonas putida KT2440_GCF_000007565.2.seed (wupeng1998/PEAR), a genome-scale metabolic model of Pseudomonas putida KT2440: 15 reactions and 16 genes.
The model file names no subsystems; reactions are grouped by the subsystem or pathway that their identifiers have in BiGG, VMH, KEGG or MetaCyc, so a group may be only a fragment of its pathway.

reaction | equation | compartment | EC | gene rule | PMID
3-demethylubiquinone-9 3-o-methyltransferase | S-Adenosyl-L-methionine + 2-Octaprenyl-3-methyl-5-hydroxy-6-methoxy-1,4-benzoquinone <-> S-Adenosyl-homocysteine + H+ + Ubiquinone-8 | cytosol | 2.1.1.64 | WP_003252662.1 or WP_003252662.1 | -
S-adenosyl-L-methionine:3-(all-trans-octaprenyl)benzene-1,2-diol 2-O-methyltransferase | S-Adenosyl-L-methionine + 2-Octaprenyl-6-hydroxyphenol <-> S-Adenosyl-homocysteine + H+ + 2-Octaprenyl-6-methoxyphenol | cytosol | 2.1.1.222 | WP_003252662.1 or WP_003252662.1 | -
rxn03396 | NADPH + O2 + 2-Octaprenyl-6-methoxyphenol -> H2O + NADP + H+ + 2-Octaprenyl-6-methoxy-1,4-benzoquinone | cytosol | 1.14.13.- | WP_010955723.1 | -
L-Tyrosine:2-oxoglutarate aminotransferase | 2-Oxoglutarate + L-Tyrosine <-> L-Glutamate + p-hydroxyphenylpyruvate | cytosol | 2.6.1.1, 2.6.1.5, 2.6.1.57 | WP_003247729.1 or WP_010952990.1 or WP_003247729.1 or WP_010952990.1 or WP_020192246.1 or WP_010954557.1 or WP_010953562.1 or WP_010954583.1 or WP_010955831.1 or WP_010952990.1 or WP_010952157.1 | -
4-Hydroxyphenylpyruvate:oxygen oxidoreductase (hydroxylating,decarboxylating) | O2 + p-hydroxyphenylpyruvate -> CO2 + Homogentisate | cytosol | 1.13.11.27 | WP_003250790.1 or WP_010954299.1 | -
chorismate pyruvate-lyase (4-hydroxybenzoate-forming) | Chorismate -> Pyruvate + 4-Hydroxybenzoate | cytosol | 4.1.3.40 | WP_010955810.1 | -
solanesyl-diphosphate:4-hydroxybenzoate nonaprenyltransferase | 4-Hydroxybenzoate + Solanesyl diphosphate -> PPi + H+ + Nonaprenyl-4-hydroxybenzoate | cytosol | 2.5.1.39 | WP_004575206.1 | -
all-trans-octaprenyl-diphosphate:4-hydroxybenzoate 3-octaprenyltransferase | 4-Hydroxybenzoate + Farnesylfarnesylgeraniol -> PPi + H+ + 3-Octaprenyl-4-hydroxybenzoate | cytosol | 2.5.1.-, 2.5.1.39 | WP_004575206.1 | -
3-octaprenyl-4-hydroxybenzoate carboxy-lyase | H+ + 3-Octaprenyl-4-hydroxybenzoate -> CO2 + 2-Octaprenylphenol | cytosol | 4.1.1.- | WP_003253663.1 | -
rxn03394 | NADPH + O2 + H+ + 2-Octaprenylphenol -> H2O + NADP + 2-Octaprenyl-6-hydroxyphenol | cytosol | 1.14.13.- | WP_164721831.1 | -
Chorismate hydroxymutase | Chorismate -> Isochorismate | cytosol | 5.4.4.2, 5.4.99.6 | - | -
2-succinyl-5-enolpyruvyl-6-hydroxy-3-cyclohexene-1-carboxylate synthase | 2-Oxoglutarate + H+ + Isochorismate -> CO2 + 2-Succinyl-5-enolpyruvyl-6-hydroxy-3-cyclohexene-1-carboxylate | cytosol | 2.2.1.9 | - | -
2-succinyl-6-hydroxy-2,4-cyclohexadiene-1-carboxylate synthase | 2-Succinyl-5-enolpyruvyl-6-hydroxy-3-cyclohexene-1-carboxylate -> SHCHC + Pyruvate | cytosol | 4.2.99.20 | - | -
(1R,6R)-6-hydroxy-2-succinylcyclohexa-2,4-diene-1-carboxylate hydrolyase (2-succinylbenzoate-forming) | SHCHC -> H2O + Succinylbenzoate | cytosol | 4.2.1.113 | - | -
O-Succinylbenzoate:CoA ligase (AMP-forming) | Succinylbenzoate + ATP + CoA -> PPi + AMP + H+ + Succinylbenzoyl-CoA | cytosol | 6.2.1.26 | - | -

Subsystem: Ubiquinone and other terpenoid-quinone biosynthesis